Lipid Metabolism in an organism or community that the file does not name
Subsystem of SRR9220035.asm1 (Gibbons-Lab/2021_microbiome_course_data), a genome-scale metabolic model of an organism or community that the file does not name. It holds 6 reactions and 3 genes.
The model file names no subsystems; reactions are grouped by the subsystem or pathway that their identifiers have in BiGG, VMH, KEGG or MetaCyc, so a group may be only a fragment of its pathway.

1. Glycerate kinase
   ATP + (R)-Glycerate -> 3-Phospho-D-glycerate + ADP + H+  (cytosol)
   Genes: k141_24_37

2. Glycerophosphodiester phosphodiesterase (Glycerophosphocholine)
   Sn-Glycero-3-phosphocholine + H2O -> Choline + Glycerol 3-phosphate + H+  (extracellular space)
   Genes: k141_31_1191

3. Glycerophosphodiester phosphodiesterase (Glycerophosphoethanolamine)
   Glycerophosphoglycerol + H2O -> Glycerol 3-phosphate + Glycerol + H+  (extracellular space)
   Genes: k141_31_1191

4. Glycerophosphodiester phosphodiesterase (Glycerophosphoserine)
   Glycerophosphoserine + H2O -> Glycerol 3-phosphate + H+ + L-Serine  (extracellular space)
   Genes: k141_31_1191

5. Glycerophosphodiester phosphodiesterase (Glycerophosphoglycerol)
   Glycerophosphoglycerol [extracellular space] + H2O [cytosol] -> Glycerol 3-phosphate [cytosol] + Glycerol [cytosol] + H+ [cytosol]
   Genes: k141_31_1191

6. NAD diphosphatase, peroxisomal
   H2O + NAD+ <-> AMP + NMN + 2 H+  (cytosol)
   Genes: k141_31_224